DNA replication - Lacinutrix sp. WUR7
KEGG pathway lacw03030
Organism: Lacinutrix sp. WUR7 (Prokaryotes > Bacteria > Bacteroidota > Lacinutrix)
The steps and any description are KEGG's general ones. This genome's genes are matched to them by orthology.
Only part of this genome's gene assignments is listed here.
Class: Genetic Information Processing > Replication and repair

A complex network of interacting proteins and enzymes is required for DNA replication. Generally, DNA replication follows a multistep enzymatic pathway. At the DNA replication fork, a DNA helicase (DnaB or MCM complex) precedes the DNA synthetic machinery and unwinds the duplex parental DNA in cooperation with the SSB or RPA. On the leading strand, replication occurs continuously in a 5 to 3 direction, whereas on the lagging strand, DNA replication occurs discontinuously by synthesis and joining of short Okazaki fragments. In prokaryotes, the leading strand replication apparatus consists of a DNA polymerase (pol III core), a sliding clamp (beta), and a clamp loader (gamma delta complex). The DNA primase (DnaG) is needed to form RNA primers. Normally, during replication of the lagging-strand DNA template, an RNA primer is removed either by an RNase H or by the 5 to 3 exonuclease activity of DNA pol I, and the DNA ligase joins the Okazaki fragments. In eukaryotes, three DNA polymerases (alpha, delta, and epsilon) have been identified. DNA primase forms a permanent complex with DNA polymerase alpha. PCNA and RFC function as a clamp and a clamp loader. FEN 1 and RNase H1 remove the RNA from the Okazaki fragments and DNA ligase I joins the DNA.

Genes
- ligA (FG167_17250): DNA ligase (NAD+) [K01972; EC 6.5.1.2]
- dnaB (FG167_00240): replicative DNA helicase [K02314; EC 5.6.2.3]
- polA (FG167_07320): DNA polymerase I [K02335; EC 2.7.7.7]
- dnaE (FG167_03585): DNA polymerase III subunit alpha [K02337; EC 2.7.7.7]
- dnaE (FG167_16455): DNA polymerase III subunit alpha [K02337; EC 2.7.7.7]
- dnaN (FG167_15645): DNA polymerase III subunit beta [K02338; EC 2.7.7.7]
- holA (FG167_12625): DNA polymerase III subunit delta [K02340; EC 2.7.7.7]
- FG167_15470: 3'-5' exonuclease [K02342; EC 2.7.7.7]
- dnaX (FG167_14870): DNA polymerase III subunit gamma/tau [K02343; EC 2.7.7.7]
- ssb (FG167_04035): single-strand DNA-binding protein [K03111]
- ssb (FG167_06505): single-strand DNA-binding protein [K03111]
